# Phenylalanine, tyrosine and tryptophan biosynthesis - Psychrobacter sp. G
KEGG pathway pso00400
Organism: Psychrobacter sp. G (Prokaryotes > Bacteria > other Gammaproteobacteria > Psychrobacter)
The steps and any description are KEGG's general ones. This genome's genes are matched to them by orthology.
Class: Metabolism > Amino acid metabolism

## Shikimate pathway, phosphoenolpyruvate + erythrose-4P => chorismate (module M00022, complete in this genome)
(1) Phosphoenolpyruvate + D-Erythrose 4-phosphate => 2-Dehydro-3-deoxy-D-arabino-heptonate 7-phosphate. Phosphoenolpyruvate + D-Erythrose 4-phosphate + H2O <=> 2-Dehydro-3-deoxy-D-arabino-heptonate 7-phosphate + Orthophosphate (R01826, EC 2.5.1.54). Catalysed by 3-deoxy-7-phosphoheptulonate synthase: PSYCG_07895.
(2) 2-Dehydro-3-deoxy-D-arabino-heptonate 7-phosphate => 3-Dehydroquinate. 2-Dehydro-3-deoxy-D-arabino-heptonate 7-phosphate <=> 3-Dehydroquinate + Orthophosphate (R03083, EC 4.2.3.4). Catalysed by 3-dehydroquinate synthase: PSYCG_11725.
(3) 3-Dehydroquinate <=> 3-Dehydroshikimate. 3-Dehydroquinate <=> 3-Dehydroshikimate + H2O (R03084, EC 4.2.1.10). Catalysed by 3-dehydroquinate dehydratase II: PSYCG_07730.
(4) 3-Dehydroshikimate <=> Shikimate. Shikimate + NADP+ <=> 3-Dehydroshikimate + NADPH + H+ (R02413, EC 1.1.1.25). Catalysed by shikimate dehydrogenase: PSYCG_00955.
(5) Shikimate => Shikimate 3-phosphate. ATP + Shikimate <=> ADP + Shikimate 3-phosphate (R02412, EC 2.7.1.71). Catalysed by shikimate kinase: PSYCG_11730.
(6) Shikimate 3-phosphate <=> 5-O-(1-Carboxyvinyl)-3-phosphoshikimate. Phosphoenolpyruvate + Shikimate 3-phosphate <=> Orthophosphate + 5-O-(1-Carboxyvinyl)-3-phosphoshikimate (R03460, EC 2.5.1.19). Catalysed by cyclohexadieny/prephenate dehydrogenase / 3-phosphoshikimate 1-carboxyvinyltransferase: PSYCG_06320.
(7) 5-O-(1-Carboxyvinyl)-3-phosphoshikimate => Chorismate. 5-O-(1-Carboxyvinyl)-3-phosphoshikimate <=> Chorismate + Orthophosphate (R01714, EC 4.2.3.5). Catalysed by chorismate synthase: PSYCG_08430.

## Tryptophan biosynthesis, chorismate => tryptophan (module M00023, complete in this genome)
(1) Chorismate => Anthranilate. Chorismate + Ammonia <=> Anthranilate + Pyruvate + H2O (R00985, EC 4.1.3.27). Catalysed by anthranilate synthase component I: PSYCG_10465; anthranilate synthase component II: PSYCG_07550, PSYCG_10470. Alternatively: Chorismate + L-Glutamine <=> Anthranilate + Pyruvate + L-Glutamate (R00986, EC 4.1.3.27). Catalysed by anthranilate synthase component I: PSYCG_10465; anthranilate synthase component II: PSYCG_07550, PSYCG_10470.
(2) Anthranilate <=> N-(5-Phospho-D-ribosyl)anthranilate. N-(5-Phospho-D-ribosyl)anthranilate + Diphosphate <=> Anthranilate + 5-Phospho-alpha-D-ribose 1-diphosphate (R01073, EC 2.4.2.18). Catalysed by anthranilate phosphoribosyltransferase: trpD (PSYCG_07555).
(3) N-(5-Phospho-D-ribosyl)anthranilate <=> 1-(2-Carboxyphenylamino)-1-deoxy-D-ribulose 5-phosphate (R03509, EC 5.3.1.24). Catalysed by phosphoribosylanthranilate isomerase: PSYCG_02610.
(4) 1-(2-Carboxyphenylamino)-1-deoxy-D-ribulose 5-phosphate <=> Indoleglycerol phosphate. 1-(2-Carboxyphenylamino)-1-deoxy-D-ribulose 5-phosphate <=> Indoleglycerol phosphate + CO2 + H2O (R03508, EC 4.1.1.48). Catalysed by indole-3-glycerol phosphate synthase: trpC (PSYCG_07560).
(5) Indoleglycerol phosphate <=> L-Tryptophan. L-Serine + Indoleglycerol phosphate <=> L-Tryptophan + D-Glyceraldehyde 3-phosphate + H2O (R02722, EC 4.2.1.20). Catalysed by tryptophan synthase alpha chain: PSYCG_02620; tryptophan synthase beta chain: PSYCG_01220, PSYCG_02615.

## Phenylalanine biosynthesis, chorismate => phenylpyruvate => phenylalanine (module M00024, complete in this genome)
(1) Chorismate <=> Prephenate (R01715, EC 5.4.99.5). Catalysed by chorismate mutase / prephenate dehydratase: PSYCG_06310.
(2) Prephenate => Phenylpyruvate. Prephenate <=> Phenylpyruvate + H2O + CO2 (R01373, EC 4.2.1.51). Catalysed by chorismate mutase / prephenate dehydratase: PSYCG_06310.
(3) Phenylpyruvate <=> L-Phenylalanine. L-Phenylalanine + 2-Oxoglutarate <=> Phenylpyruvate + L-Glutamate (R00694, EC 2.6.1.57, 2.6.1.9). Catalysed by histidinol-phosphate aminotransferase: PSYCG_04205, PSYCG_06315, PSYCG_11850; aromatic-amino-acid transaminase: PSYCG_08165.

## Tyrosine biosynthesis, chorismate => arogenate => tyrosine (module M00040, complete in this genome)
(1) Chorismate <=> Prephenate. Reaction R01715 (PSYCG_06310), as in step 1 of module M00024.
(2) Prephenate => L-Arogenate. Oxaloacetate + L-Arogenate <=> L-Aspartate + Prephenate (R01731, EC 2.6.1.57). Catalysed by aromatic-amino-acid transaminase: PSYCG_08165.
(3) L-Arogenate => L-Tyrosine. L-Arogenate + NAD+ <=> L-Tyrosine + CO2 + NADH + H+ (R00732, EC 1.3.1.43). Catalysed by cyclohexadieny/prephenate dehydrogenase / 3-phosphoshikimate 1-carboxyvinyltransferase: PSYCG_06320.

## Tyrosine biosynthesis, chorismate => HPP => tyrosine (module M00025, partly present)
(1) Chorismate <=> Prephenate. Reaction R01715 (PSYCG_06310), as in step 1 of module M00024.
(2) Prephenate <=> 3-(4-Hydroxyphenyl)pyruvate. Prephenate + NAD+ <=> 3-(4-Hydroxyphenyl)pyruvate + CO2 + NADH + H+ (R01728, EC 1.3.1.12). Catalysed by cyclohexadieny/prephenate dehydrogenase / 3-phosphoshikimate 1-carboxyvinyltransferase: PSYCG_06320.
(3) 3-(4-Hydroxyphenyl)pyruvate <=> L-Tyrosine. L-Tyrosine + 2-Oxoglutarate <=> 3-(4-Hydroxyphenyl)pyruvate + L-Glutamate (R00734, EC 2.6.1.57, 2.6.1.9). Catalysed by histidinol-phosphate aminotransferase: PSYCG_04205, PSYCG_06315, PSYCG_11850; aromatic-amino-acid transaminase: PSYCG_08165.

## Further reactions
  L-Arogenate => L-Phenylalanine. L-Arogenate <=> L-Phenylalanine + H2O + CO2 (R00691, EC 4.2.1.51). Catalysed by chorismate mutase / prephenate dehydratase: PSYCG_06310.
  Indoleglycerol phosphate <=> Indole. Indoleglycerol phosphate <=> Indole + D-Glyceraldehyde 3-phosphate (R02340, EC 4.2.1.20). Catalysed by tryptophan synthase alpha chain: PSYCG_02620; tryptophan synthase beta chain: PSYCG_01220, PSYCG_02615.
  Indole => L-Tryptophan. L-Serine + Indole <=> L-Tryptophan + H2O (R00674, EC 4.2.1.20). Catalysed by tryptophan synthase alpha chain: PSYCG_02620; tryptophan synthase beta chain: PSYCG_01220, PSYCG_02615.
  L-Phenylalanine => L-Tyrosine. Tetrahydrobiopterin + L-Phenylalanine + Oxygen <=> Dihydrobiopterin + L-Tyrosine + H2O (R01795, EC 1.14.16.1). Catalysed by phenylalanine-4-hydroxylase: PSYCG_08145.

## Modules complete in this genome
  Shikimate pathway, phosphoenolpyruvate + erythrose-4P => chorismate (M00022)
  Tryptophan biosynthesis, chorismate => tryptophan (M00023)
  Phenylalanine biosynthesis, chorismate => phenylpyruvate => phenylalanine (M00024)
  Tyrosine biosynthesis, chorismate => arogenate => tyrosine (M00040)
